Fatty acid degradation - Alteromonas australica DE170
KEGG pathway aaus00071
Organism: Alteromonas australica DE170 (Prokaryotes > Bacteria > other Gammaproteobacteria > Alteromonas)
Derived from the reference map by orthology, which does not show that the pathway is active here.
Class: Metabolism > Lipid metabolism

beta-Oxidation (module M00087, complete in this genome)
1. Palmitoyl-CoA => trans-Hexadec-2-enoyl-CoA. Palmitoyl-CoA + FAD <=> trans-Hexadec-2-enoyl-CoA + FADH2 (R01279, EC 1.3.8.7, 1.3.99.-). Catalysed by acyl-CoA dehydrogenase: EP12_11810, EP12_00460; acyl-CoA dehydrogenase: EP12_14015.
2. trans-Hexadec-2-enoyl-CoA <=> (S)-3-Hydroxyhexadecanoyl-CoA. (S)-3-Hydroxyhexadecanoyl-CoA <=> trans-Hexadec-2-enoyl-CoA + H2O (R04738, EC 4.2.1.17). Catalysed by 3-hydroxyacyl-CoA dehydrogenase / enoyl-CoA hydratase / 3-hydroxybutyryl-CoA epimerase: fadJ (EP12_06325); 3-hydroxyacyl-CoA dehydrogenase / enoyl-CoA hydratase / 3-hydroxybutyryl-CoA epimerase / enoyl-CoA isomerase: fadB (EP12_02960).
3. (S)-3-Hydroxyhexadecanoyl-CoA <=> 3-Oxopalmitoyl-CoA. (S)-3-Hydroxyhexadecanoyl-CoA + NAD+ <=> 3-Oxopalmitoyl-CoA + NADH + H+ (R04737, EC 1.1.1.35). Catalysed by 3-hydroxyacyl-CoA dehydrogenase / enoyl-CoA hydratase / 3-hydroxybutyryl-CoA epimerase: fadJ; 3-hydroxyacyl-CoA dehydrogenase / enoyl-CoA hydratase / 3-hydroxybutyryl-CoA epimerase / enoyl-CoA isomerase: fadB.
4. 3-Oxopalmitoyl-CoA <=> Tetradecanoyl-CoA + Acetyl-CoA. Tetradecanoyl-CoA + Acetyl-CoA <=> CoA + 3-Oxopalmitoyl-CoA (R03991, EC 2.3.1.16). Catalysed by acetyl-CoA acyltransferase: fadA (EP12_02955), EP12_06320.
5. Tetradecanoyl-CoA => trans-Tetradec-2-enoyl-CoA. Tetradecanoyl-CoA + FAD <=> trans-Tetradec-2-enoyl-CoA + FADH2 (R03990, EC 1.3.8.7, 1.3.99.-). Catalysed by acyl-CoA dehydrogenase: EP12_11810, EP12_00460; acyl-CoA dehydrogenase: EP12_14015.
6. trans-Tetradec-2-enoyl-CoA <=> (S)-3-Hydroxytetradecanoyl-CoA. (S)-3-Hydroxytetradecanoyl-CoA <=> trans-Tetradec-2-enoyl-CoA + H2O (R04740, EC 4.2.1.17). Catalysed by 3-hydroxyacyl-CoA dehydrogenase / enoyl-CoA hydratase / 3-hydroxybutyryl-CoA epimerase: fadJ; 3-hydroxyacyl-CoA dehydrogenase / enoyl-CoA hydratase / 3-hydroxybutyryl-CoA epimerase / enoyl-CoA isomerase: fadB.
7. (S)-3-Hydroxytetradecanoyl-CoA <=> 3-Oxotetradecanoyl-CoA. (S)-3-Hydroxytetradecanoyl-CoA + NAD+ <=> 3-Oxotetradecanoyl-CoA + NADH (R04739, EC 1.1.1.35). Catalysed by 3-hydroxyacyl-CoA dehydrogenase / enoyl-CoA hydratase / 3-hydroxybutyryl-CoA epimerase: fadJ; 3-hydroxyacyl-CoA dehydrogenase / enoyl-CoA hydratase / 3-hydroxybutyryl-CoA epimerase / enoyl-CoA isomerase: fadB.
8. 3-Oxotetradecanoyl-CoA <=> Lauroyl-CoA + Acetyl-CoA. Lauroyl-CoA + Acetyl-CoA <=> CoA + 3-Oxotetradecanoyl-CoA (R03858, EC 2.3.1.16). Catalysed by acetyl-CoA acyltransferase: fadA, EP12_06320.
9. Lauroyl-CoA => 2-trans-Dodecenoyl-CoA. Lauroyl-CoA + FAD <=> 2-trans-Dodecenoyl-CoA + FADH2 (R03857, EC 1.3.8.7, 1.3.99.-). Catalysed by acyl-CoA dehydrogenase: EP12_11810, EP12_00460; acyl-CoA dehydrogenase: EP12_14015.
10. 2-trans-Dodecenoyl-CoA <=> (S)-3-Hydroxydodecanoyl-CoA. (S)-3-Hydroxydodecanoyl-CoA <=> 2-trans-Dodecenoyl-CoA + H2O (R04170, EC 4.2.1.17). Catalysed by 3-hydroxyacyl-CoA dehydrogenase / enoyl-CoA hydratase / 3-hydroxybutyryl-CoA epimerase: fadJ; 3-hydroxyacyl-CoA dehydrogenase / enoyl-CoA hydratase / 3-hydroxybutyryl-CoA epimerase / enoyl-CoA isomerase: fadB.
11. (S)-3-Hydroxydodecanoyl-CoA <=> 3-Oxododecanoyl-CoA. (S)-3-Hydroxydodecanoyl-CoA + NAD+ <=> 3-Oxododecanoyl-CoA + NADH + H+ (R04741, EC 1.1.1.35). Catalysed by 3-hydroxyacyl-CoA dehydrogenase / enoyl-CoA hydratase / 3-hydroxybutyryl-CoA epimerase: fadJ; 3-hydroxyacyl-CoA dehydrogenase / enoyl-CoA hydratase / 3-hydroxybutyryl-CoA epimerase / enoyl-CoA isomerase: fadB.
12. 3-Oxododecanoyl-CoA <=> Decanoyl-CoA + Acetyl-CoA. Decanoyl-CoA + Acetyl-CoA <=> CoA + 3-Oxododecanoyl-CoA (R04742, EC 2.3.1.16). Catalysed by acetyl-CoA acyltransferase: fadA, EP12_06320.
13. Decanoyl-CoA => trans-Dec-2-enoyl-CoA. Decanoyl-CoA + FAD <=> trans-Dec-2-enoyl-CoA + FADH2 (R04754, EC 1.3.8.7, 1.3.99.-). Catalysed by acyl-CoA dehydrogenase: EP12_11810, EP12_00460; acyl-CoA dehydrogenase: EP12_14015.
14. trans-Dec-2-enoyl-CoA <=> (S)-Hydroxydecanoyl-CoA. (S)-Hydroxydecanoyl-CoA <=> trans-Dec-2-enoyl-CoA + H2O (R04744, EC 4.2.1.17). Catalysed by 3-hydroxyacyl-CoA dehydrogenase / enoyl-CoA hydratase / 3-hydroxybutyryl-CoA epimerase: fadJ; 3-hydroxyacyl-CoA dehydrogenase / enoyl-CoA hydratase / 3-hydroxybutyryl-CoA epimerase / enoyl-CoA isomerase: fadB.
15. (S)-Hydroxydecanoyl-CoA <=> 3-Oxodecanoyl-CoA. Reaction R04743. No gene is listed for this step.
16. 3-Oxodecanoyl-CoA <=> Octanoyl-CoA + Acetyl-CoA. Octanoyl-CoA + Acetyl-CoA <=> CoA + 3-Oxodecanoyl-CoA (R03778, EC 2.3.1.16). Catalysed by acetyl-CoA acyltransferase: fadA, EP12_06320.
17. Octanoyl-CoA => trans-Oct-2-enoyl-CoA. Octanoyl-CoA + FAD <=> trans-Oct-2-enoyl-CoA + FADH2 (R03777, EC 1.3.8.7, 1.3.99.-). Catalysed by acyl-CoA dehydrogenase: EP12_11810, EP12_00460; acyl-CoA dehydrogenase: EP12_14015.
18. trans-Oct-2-enoyl-CoA <=> (S)-3-Hydroxyoctanoyl-CoA. (S)-3-Hydroxyoctanoyl-CoA <=> trans-Oct-2-enoyl-CoA + H2O (R04746, EC 4.2.1.17). Catalysed by 3-hydroxyacyl-CoA dehydrogenase / enoyl-CoA hydratase / 3-hydroxybutyryl-CoA epimerase: fadJ; 3-hydroxyacyl-CoA dehydrogenase / enoyl-CoA hydratase / 3-hydroxybutyryl-CoA epimerase / enoyl-CoA isomerase: fadB.
19. (S)-3-Hydroxyoctanoyl-CoA <=> 3-Oxooctanoyl-CoA. (S)-3-Hydroxyoctanoyl-CoA + NAD+ <=> 3-Oxooctanoyl-CoA + NADH + H+ (R04745, EC 1.1.1.35). Catalysed by 3-hydroxyacyl-CoA dehydrogenase / enoyl-CoA hydratase / 3-hydroxybutyryl-CoA epimerase: fadJ; 3-hydroxyacyl-CoA dehydrogenase / enoyl-CoA hydratase / 3-hydroxybutyryl-CoA epimerase / enoyl-CoA isomerase: fadB.
20. 3-Oxooctanoyl-CoA <=> Hexanoyl-CoA + Acetyl-CoA. Hexanoyl-CoA + Acetyl-CoA <=> CoA + 3-Oxooctanoyl-CoA (R04747, EC 2.3.1.16). Catalysed by acetyl-CoA acyltransferase: fadA, EP12_06320.
21. Hexanoyl-CoA => trans-Hex-2-enoyl-CoA. Hexanoyl-CoA + FAD <=> trans-Hex-2-enoyl-CoA + FADH2 (R04751, EC 1.3.8.7, 1.3.99.-). Catalysed by acyl-CoA dehydrogenase: EP12_11810, EP12_00460; acyl-CoA dehydrogenase: EP12_14015.
22. trans-Hex-2-enoyl-CoA <=> (S)-Hydroxyhexanoyl-CoA. (S)-Hydroxyhexanoyl-CoA <=> trans-Hex-2-enoyl-CoA + H2O (R04749, EC 4.2.1.17). Catalysed by 3-hydroxyacyl-CoA dehydrogenase / enoyl-CoA hydratase / 3-hydroxybutyryl-CoA epimerase: fadJ; 3-hydroxyacyl-CoA dehydrogenase / enoyl-CoA hydratase / 3-hydroxybutyryl-CoA epimerase / enoyl-CoA isomerase: fadB.
23. (S)-Hydroxyhexanoyl-CoA <=> 3-Oxohexanoyl-CoA. (S)-Hydroxyhexanoyl-CoA + NAD+ <=> 3-Oxohexanoyl-CoA + NADH + H+ (R04748, EC 1.1.1.35). Catalysed by 3-hydroxyacyl-CoA dehydrogenase / enoyl-CoA hydratase / 3-hydroxybutyryl-CoA epimerase: fadJ; 3-hydroxyacyl-CoA dehydrogenase / enoyl-CoA hydratase / 3-hydroxybutyryl-CoA epimerase / enoyl-CoA isomerase: fadB.
24. 3-Oxohexanoyl-CoA <=> Butanoyl-CoA + Acetyl-CoA. Acetyl-CoA + Butanoyl-CoA <=> CoA + 3-Oxohexanoyl-CoA (R01177, EC 2.3.1.16, 2.3.1.9). Catalysed by acetyl-CoA C-acetyltransferase: EP12_08515; acetyl-CoA acyltransferase: fadA, EP12_06320.
25. Butanoyl-CoA => Crotonoyl-CoA. Butanoyl-CoA + FAD <=> FADH2 + Crotonoyl-CoA (R01175, EC 1.3.8.7, 1.3.99.-). Catalysed by acyl-CoA dehydrogenase: EP12_11810, EP12_00460; acyl-CoA dehydrogenase: EP12_14015.
26. Crotonoyl-CoA <=> (S)-3-Hydroxybutanoyl-CoA. (S)-3-Hydroxybutanoyl-CoA <=> Crotonoyl-CoA + H2O (R03026, EC 4.2.1.17). Catalysed by 3-hydroxyacyl-CoA dehydrogenase / enoyl-CoA hydratase / 3-hydroxybutyryl-CoA epimerase: fadJ; 3-hydroxyacyl-CoA dehydrogenase / enoyl-CoA hydratase / 3-hydroxybutyryl-CoA epimerase / enoyl-CoA isomerase: fadB.
27. (S)-3-Hydroxybutanoyl-CoA <=> Acetoacetyl-CoA. (S)-3-Hydroxybutanoyl-CoA + NAD+ <=> Acetoacetyl-CoA + NADH + H+ (R01975, EC 1.1.1.35). Catalysed by 3-hydroxyacyl-CoA dehydrogenase / enoyl-CoA hydratase / 3-hydroxybutyryl-CoA epimerase: fadJ; 3-hydroxyacyl-CoA dehydrogenase / enoyl-CoA hydratase / 3-hydroxybutyryl-CoA epimerase / enoyl-CoA isomerase: fadB.
28. Acetoacetyl-CoA <=> Acetyl-CoA. 2 Acetyl-CoA <=> CoA + Acetoacetyl-CoA (R00238, EC 2.3.1.16, 2.3.1.9). Catalysed by acetyl-CoA C-acetyltransferase: EP12_08515; acetyl-CoA acyltransferase: fadA, EP12_06320.

Further reactions
- Hexadecanoic acid <=> Palmitoyl-CoA. ATP + Hexadecanoic acid + CoA <=> AMP + Palmitoyl-CoA + Diphosphate (R01280, EC 6.2.1.3). Catalysed by long-chain-fatty-acid---CoA ligase: EP12_12815, EP12_03685, EP12_11955.
- (S)-3-Hydroxybutanoyl-CoA <=> (R)-3-Hydroxybutanoyl-CoA (R03276, EC 5.1.2.3). Catalysed by 3-hydroxyacyl-CoA dehydrogenase / enoyl-CoA hydratase / 3-hydroxybutyryl-CoA epimerase: fadJ; 3-hydroxyacyl-CoA dehydrogenase / enoyl-CoA hydratase / 3-hydroxybutyryl-CoA epimerase / enoyl-CoA isomerase: fadB.
- cis,cis-3,6-Dodecadienoyl-CoA <=> trans,cis-Lauro-2,6-dienoyl-CoA (R04756, EC 5.3.3.8). Catalysed by 3-hydroxyacyl-CoA dehydrogenase / enoyl-CoA hydratase / 3-hydroxybutyryl-CoA epimerase / enoyl-CoA isomerase: fadB.
- Primary alcohol <=> Aldehyde. Primary alcohol + NAD+ <=> Aldehyde + NADH + H+ (R00623, EC 1.1.1.1). Catalysed by S-(hydroxymethyl)glutathione dehydrogenase / alcohol dehydrogenase: EP12_15335.
- Aldehyde <=> Fatty acid. Aldehyde + NAD+ + H2O <=> Fatty acid + NADH + H+ (R00631, EC 1.2.1.3). Catalysed by aldehyde dehydrogenase (NAD+): EP12_02740.

Modules complete in this genome
- beta-Oxidation, acyl-CoA synthesis (M00086)
- beta-Oxidation (M00087)
